Phosphatidylethanolamine Biosynthesis PE(14:1(9Z)/16:0) (SMP0082264, PW083282)

Organism: Bos taurus
Category: Metabolite Pathway / Metabolic
Propagated by homology from SMP0015088

Description:
Phosphatidylethanolamines (PE) are a class of phospholipids that incorporate a phosphoric acid headgroup into a diacylglycerol backbone. They are the second most abundant phospholipid in eukaryotic cell membranes, and contrary to phosphatidylcholine, it is concentrated with phosphatidylserine in the cell membrane's inner leaflet. In the visualization, all enzymes that are dark green in colour are membrane-localized. The first pathway synthesizes phosphatidylethanolamine from ethanolamine via the Kennedy pathway. First, the cytosol-localized enzyme choline/ethanolamine kinase catalyzes the conversion of choline into phosphocholine. Second, choline-phosphate cytidylyltransferase, localized to the endoplasmic reticulum membrane, catalyzes the conversion of phosphocholine to CDP-choline. Last, choline/ethanolaminephosphotransferase catalyzes phosphatidylcholine biosynthesis from CDP-choline. It requires either magnesium or manganese ions as cofactors. Phosphatidylethanolamine is also synthesized from phosphatidylserine at the mitochondrial inner membrane by phosphatidylserine decarboxylase. Phosphatidylserine, itself, is synthesized using a base-exchange reaction with phosphatidylcholine. This reaction is catalyzed by phosphatidylserine synthase which is located in the endoplasmic reticulum membrane.

Proteins:
Phosphatidylserine decarboxylase proenzyme, mitochondrial (PISD, Q58DH2); Ethanolamine-phosphate cytidylyltransferase (PCYT2, Q5EA75); Choline kinase alpha (CHKA, F1MI39); Phosphatidylserine synthase 1 (PTDSS1, Q2KHY9); Ethanolaminephosphotransferase 1 (SELENOI, Q17QM4)

Metabolites:
Adenosine diphosphate; Adenosine triphosphate; CDP-Ethanolamine; Carbon dioxide; Choline; Cytidine monophosphate; Cytidine triphosphate; DG(14:1(9Z)/16:0/0:0); Ethanolamine; Hydrogen Ion; L-Serine; O-Phosphoethanolamine; PC(14:1(9Z)/16:0); PE(14:1(9Z)/16:0); PS(14:1(9Z)/16:0); Pyrophosphate

Reactions and transport:
1. L-Serine + PC(14:1(9Z)/16:0) => PS(14:1(9Z)/16:0) + Choline; enzyme: Phosphatidylserine synthase 1 (PTDSS1); EC 2.7.8.-
2. Transport: PS(14:1(9Z)/16:0) [Endoplasmic Reticulum Membrane] => PS(14:1(9Z)/16:0) [Mitochondrial Inner Membrane]
3. PS(14:1(9Z)/16:0) => Carbon dioxide + PE(14:1(9Z)/16:0); enzyme: Phosphatidylserine decarboxylase proenzyme, mitochondrial (PISD)
4. Transport: PE(14:1(9Z)/16:0) [Endoplasmic Reticulum Membrane] => PE(14:1(9Z)/16:0) [Mitochondrial Inner Membrane]
5. Ethanolamine + Adenosine triphosphate => Adenosine diphosphate + Hydrogen Ion + O-Phosphoethanolamine; enzyme: Choline kinase alpha (CHKA); EC 2.7.1.82
6. Cytidine triphosphate + O-Phosphoethanolamine => CDP-Ethanolamine + Pyrophosphate; enzyme: Ethanolamine-phosphate cytidylyltransferase (PCYT2); EC 2.7.7.14
7. CDP-Ethanolamine + DG(14:1(9Z)/16:0/0:0) => Cytidine monophosphate + PE(14:1(9Z)/16:0); enzyme: Ethanolaminephosphotransferase 1 (SELENOI)

Linked pathways:
Phosphatidylcholine Biosynthesis via PC(14:1(9Z)/16:0)

References:
PMID 19393038, PMID 16305752, PMID 6859873